Arginine biosynthesis in Saccharomyces cerevisiae S288C
Subsystem of The Consensus Genome-Scale Metabolic Model of Yeast (hongzhonglu/digital_cell_course), a genome-scale metabolic model of Saccharomyces cerevisiae S288C. It holds 8 reactions and 7 genes.

1. acetylglutamate kinase (r_0115), EC 1.2.1.38, 2.7.2.8
   ATP + N-acetyl-L-glutamate -> ADP + N-acetyl-L-gamma-glutamyl phosphate  (mitochondrion)
   Genes: ARG56

2. N-acetyl-g-glutamyl-phosphate reductase (r_0759), EC 1.2.1.38, 2.7.2.8
   H+ + N-acetyl-L-gamma-glutamyl phosphate + NADPH -> 2-acetamido-5-oxopentanoate + NADP(+) + phosphate  (mitochondrion)
   Genes: ARG56

3. acteylornithine transaminase (r_0118), EC 2.6.1.11
   2-acetamido-5-oxopentanoate + L-glutamate -> 2-oxoglutarate + N(2)-acetyl-L-ornithine  (mitochondrion)
   Genes: ARG8

4. ornithine transacetylase (r_0818), EC 2.3.1.1, 2.3.1.35
   L-glutamate + N(2)-acetyl-L-ornithine -> N-acetyl-L-glutamate + ornithine  (mitochondrion)
   Genes: ARG7

5. arginase (r_0206), EC 3.5.3.1
   H2O + L-arginine -> ornithine + urea  (cytoplasm)
   Genes: CAR1

6. ornithine carbamoyltransferase (r_0816), EC 2.1.3.3
   carbamoyl phosphate + ornithine -> H+ + L-citrulline + phosphate  (cytoplasm)
   Genes: ARG3

7. argininosuccinate synthase (r_0208), EC 6.3.4.5
   ATP + L-aspartate + L-citrulline <-> (N(omega)-L-arginino)succinic acid + AMP + diphosphate + H+  (cytoplasm)
   Genes: ARG1
   Evidence: PMID 35347
   Note: MetaNetX ID curated (PR #220)

8. argininosuccinate lyase (r_0207), EC 4.3.2.1
   (N(omega)-L-arginino)succinic acid <-> fumarate + L-arginine  (cytoplasm)
   Genes: ARG4
   Note: MetaNetX ID curated (PR #220)

Genes: ARG56, ARG8, CAR1, ARG4, ARG1, ARG3, ARG7